E. coli iJR904 (bioasp/meneco-pp): Cell Envelope Biosynthesis
Organism: an organism or community that the file does not name
88 reactions.
The model file names no subsystems; reactions are grouped by the subsystem or pathway that their identifiers have in BiGG, VMH, KEGG or MetaCyc, so a group may be only a fragment of its pathway.

1. 3-hydroxyacyl-[acyl-carrier-protein] dehydratase (n-C6:0), EC 2.3.1.-, 2.3.1.85, 2.3.1.86
   (R)-3-Hydroxyhexanoyl-[acyl-carrier protein] → Trans-Hex-2-enoyl-[acyl-carrier protein] + H2O  (cytosol)

2. Enoyl-[acyl-carrier-protein] reductase (NADH) (n-C6:0), EC 2.3.1.-
   H+ + Nicotinamide adenine dinucleotide - reduced + Trans-Hex-2-enoyl-[acyl-carrier protein] → Nicotinamide adenine dinucleotide + Hexanoyl-ACP (n-C6:0ACP)  (cytosol)

3. 3-oxoacyl-[acyl-carrier-protein] reductase (n-C12:1), EC 1.1.1.100
   3-oxo-cis-dodec-5-enoyl-[acyl-carrier protein] + H+ + Nicotinamide adenine dinucleotide phosphate - reduced → Nicotinamide adenine dinucleotide phosphate + (R)-3-hydroxy-cis-dodec-5-enoyl-[acyl-carrier protein]  (cytosol)

4. 3-hydroxyacyl-[acyl-carrier-protein] dehydratase (n-C12:1), EC 4.2.1.61
   (R)-3-hydroxy-cis-dodec-5-enoyl-[acyl-carrier protein] → Trans-3-cis-5-dodecenoyl-[acyl-carrier protein] + H2O  (cytosol)

5. Enoyl-[acyl-carrier-protein] reductase (NADH) (n-C12:1), EC 1.3.1.9
   H+ + Nicotinamide adenine dinucleotide - reduced + Trans-3-cis-5-dodecenoyl-[acyl-carrier protein] → Cis-dodec-5-enoyl-[acyl-carrier protein] (n-C12:1) + Nicotinamide adenine dinucleotide  (cytosol)

6. 3-oxoacyl-[acyl-carrier-protein] synthase (n-C14:1), EC 2.3.1.41
   Cis-dodec-5-enoyl-[acyl-carrier protein] (n-C12:1) + H+ + Malonyl-[acyl-carrier protein] → CO2 + 3-oxo-cis-myristol-7-eoyl-[acyl-carrier protein] + ACP  (cytosol)

7. 3-oxoacyl-[acyl-carrier-protein] reductase (n-C14:1), EC 1.1.1.100
   3-oxo-cis-myristol-7-eoyl-[acyl-carrier protein] + H+ + Nicotinamide adenine dinucleotide phosphate - reduced → Nicotinamide adenine dinucleotide phosphate + (R)-3-hydroxy-cis-myristol-7-eoyl-[acyl-carrier protein]  (cytosol)

8. 3-hydroxyacyl-[acyl-carrier-protein] dehydratase (n-C14:1), EC 4.2.1.61
   (R)-3-hydroxy-cis-myristol-7-eoyl-[acyl-carrier protein] → H2O + Trans-3-cis-7-myristoleoyl-[acyl-carrier protein]  (cytosol)

9. Enoyl-[acyl-carrier-protein] reductase (NADH) (n-C14:1), EC 1.3.1.9
   H+ + Nicotinamide adenine dinucleotide - reduced + Trans-3-cis-7-myristoleoyl-[acyl-carrier protein] → Cis-tetradec-7-enoyl-[acyl-carrier protein] (n-C14:1) + Nicotinamide adenine dinucleotide  (cytosol)

10. 3-oxoacyl-[acyl-carrier-protein] synthase (n-C16:1), EC 2.3.1.41
   H+ + Malonyl-[acyl-carrier protein] + Cis-tetradec-7-enoyl-[acyl-carrier protein] (n-C14:1) → CO2 + 3-oxo-cis-palm-9-eoyl-[acyl-carrier protein] + ACP  (cytosol)

11. 3-oxoacyl-[acyl-carrier-protein] reductase (n-C16:1), EC 1.1.1.100
   3-oxo-cis-palm-9-eoyl-[acyl-carrier protein] + H+ + Nicotinamide adenine dinucleotide phosphate - reduced → Nicotinamide adenine dinucleotide phosphate + (R)-3-hydroxy-cis-palm-9-eoyl-[acyl-carrier protein]  (cytosol)

12. 3-hydroxyacyl-[acyl-carrier-protein] dehydratase (n-C16:1), EC 4.2.1.61
   (R)-3-hydroxy-cis-palm-9-eoyl-[acyl-carrier protein] → H2O + Trans-3-cis-9-palmitoleoyl-[acyl-carrier protein]  (cytosol)

13. Enoyl-[acyl-carrier-protein] reductase (NADH) (n-C16:1), EC 1.3.1.9
   H+ + Nicotinamide adenine dinucleotide - reduced + Trans-3-cis-9-palmitoleoyl-[acyl-carrier protein] → Cis-hexadec-9-enoyl-[acyl-carrier protein] (n-C16:1) + Nicotinamide adenine dinucleotide  (cytosol)

14. 3-oxoacyl-[acyl-carrier-protein] synthase (n-C18:1), EC 2.3.1.179
   H+ + Cis-hexadec-9-enoyl-[acyl-carrier protein] (n-C16:1) + Malonyl-[acyl-carrier protein] → CO2 + 3-oxo-cis-vacc-11-enoyl-[acyl-carrier protein] + ACP  (cytosol)

15. 3-oxoacyl-[acyl-carrier-protein] reductase (n-C18:1), EC 1.1.1.100
   3-oxo-cis-vacc-11-enoyl-[acyl-carrier protein] + H+ + Nicotinamide adenine dinucleotide phosphate - reduced → Nicotinamide adenine dinucleotide phosphate + (R)-3-hydroxy-cis-vacc-11-enoyl-[acyl-carrier protein]  (cytosol)

16. 3-hydroxyacyl-[acyl-carrier-protein] dehydratase (n-C18:1), EC 4.2.1.61
   (R)-3-hydroxy-cis-vacc-11-enoyl-[acyl-carrier protein] → H2O + Trans-3-cis-11-vacceoyl-[acyl-carrier protein]  (cytosol)

17. Enoyl-[acyl-carrier-protein] reductase (NADH) (n-C18:1), EC 1.3.1.9
   H+ + Nicotinamide adenine dinucleotide - reduced + Trans-3-cis-11-vacceoyl-[acyl-carrier protein] → Cis-octadec-11-enoyl-[acyl-carrier protein] (n-C18:1) + Nicotinamide adenine dinucleotide  (cytosol)

18. Enoyl-[acyl-carrier-protein] reductase (NADPH) (n-C18:1), EC 1.3.1.10
   H+ + Nicotinamide adenine dinucleotide phosphate - reduced + Trans-3-cis-11-vacceoyl-[acyl-carrier protein] → Cis-octadec-11-enoyl-[acyl-carrier protein] (n-C18:1) + Nicotinamide adenine dinucleotide phosphate  (cytosol)

19. Acyl-[acyl-carrier-protein] synthetase  (n-C14:1), EC 6.2.1.20
   ACP + ATP C10H12N5O13P3 + Tetradecenoate (n-C14:1) → Cis-tetradec-7-enoyl-[acyl-carrier protein] (n-C14:1) + Diphosphate + AMP C10H12N5O7P  (cytosol)

20. Fatty-acyl-ACP hydrolase, EC 3.1.2.14
   H2O + Cis-tetradec-7-enoyl-[acyl-carrier protein] (n-C14:1) → H+ + ACP + Tetradecenoate (n-C14:1)  (cytosol)

21. Acyl-[acyl-carrier-protein] synthetase  (n-C16:0), EC 6.2.1.20
   ACP + ATP C10H12N5O13P3 + Hexadecanoate (n-C16:0) → Palmitoyl-ACP (n-C16:0ACP) + Diphosphate + AMP C10H12N5O7P  (cytosol)

22. 3-oxoacyl-[acyl-carrier-protein] synthase (n-C18:0), EC 2.3.1.41
   H+ + Malonyl-[acyl-carrier protein] + Palmitoyl-ACP (n-C16:0ACP) → CO2 + 3-Oxooctadecanoyl-[acyl-carrier protein] + ACP  (cytosol)

23. 3-oxoacyl-[acyl-carrier-protein] reductase (n-C18:0), EC 1.1.1.100
   3-Oxooctadecanoyl-[acyl-carrier protein] + H+ + Nicotinamide adenine dinucleotide phosphate - reduced ⇌ (R)-3-Hydroxyoctadecanoyl-[acyl-carrier protein] + Nicotinamide adenine dinucleotide phosphate  (cytosol)

24. Acyl-[acyl-carrier-protein] synthetase  (n-C18:1)
   ACP + ATP C10H12N5O13P3 + Octadecenoate (n-C18:1) → Cis-octadec-11-enoyl-[acyl-carrier protein] (n-C18:1) + Diphosphate + AMP C10H12N5O7P  (cytosol)

25. Acyl-[acyl-carrier-protein] synthetase  (n-C18:0), EC 6.2.1.20
   ACP + ATP C10H12N5O13P3 + Octadecanoate (n-C18:0) → Diphosphate + AMP C10H12N5O7P + Octadecanoyl-ACP (n-C18:0ACP)  (cytosol)

26. Acyl-[acyl-carrier-protein] synthetase  (n-C12:0), EC 6.2.1.
   ACP + ATP C10H12N5O13P3 + Dodecanoate (n-C12:0) → Dodecanoyl-ACP (n-C12:0ACP) + Diphosphate + AMP C10H12N5O7P  (cytosol)

27. 3-oxoacyl-[acyl-carrier-protein] synthase (n-C14:0), EC 2.3.1.86
   Dodecanoyl-ACP (n-C12:0ACP) + H+ + Malonyl-[acyl-carrier protein] → CO2 + ACP + 3-Oxotetradecanoyl-[acyl-carrier protein]  (cytosol)

28. Acyl-[acyl-carrier-protein] synthetase  (n-C10:0), EC 6.2.1.20
   ACP + ATP C10H12N5O13P3 + Decanoate (n-C10:0) → Decanoyl-ACP (n-C10:0ACP) + Diphosphate + AMP C10H12N5O7P  (cytosol)

29. 3-oxoacyl-[acyl-carrier-protein] synthase (n-C12:0), EC 2.3.1.86
   Decanoyl-ACP (n-C10:0ACP) + H+ + Malonyl-[acyl-carrier protein] → CO2 + ACP + 3-Oxododecanoyl-[acyl-carrier protein]  (cytosol)

30. 3-oxoacyl-[acyl-carrier-protein] reductase (n-C12:0), EC 1.1.1.100, 2.3.1.-, 2.3.1.85
   3-Oxododecanoyl-[acyl-carrier protein] + H+ + Nicotinamide adenine dinucleotide phosphate - reduced ⇌ Nicotinamide adenine dinucleotide phosphate + (R)-3-Hydroxydodecanoyl-[acyl-carrier protein]  (cytosol)

31. 3-hydroxyacyl-[acyl-carrier-protein] dehydratase (n-C12:0), EC 2.3.1.-, 2.3.1.85, 2.3.1.86
   (R)-3-Hydroxydodecanoyl-[acyl-carrier protein] → Trans-Dodec-2-enoyl-[acyl-carrier protein] + H2O  (cytosol)

32. Enoyl-[acyl-carrier-protein] reductase (NADH) (n-C12:0), EC 2.3.1.-
   H+ + Nicotinamide adenine dinucleotide - reduced + Trans-Dodec-2-enoyl-[acyl-carrier protein] → Dodecanoyl-ACP (n-C12:0ACP) + Nicotinamide adenine dinucleotide  (cytosol)

33. Enoyl-[acyl-carrier-protein] reductase (NADPH) (n-C12:0), EC 2.3.1.86
   H+ + Nicotinamide adenine dinucleotide phosphate - reduced + Trans-Dodec-2-enoyl-[acyl-carrier protein] → Nicotinamide adenine dinucleotide phosphate + Dodecanoyl-ACP (n-C12:0ACP)  (cytosol)

34. Acyl-[acyl-carrier-protein] synthetase  (n-C8:0), EC 6.2.1.
   ACP + ATP C10H12N5O13P3 + Octanoate (n-C8:0) → Octanoyl-ACP (n-C8:0ACP) + Diphosphate + AMP C10H12N5O7P  (cytosol)

35. 3-oxoacyl-[acyl-carrier-protein] synthase (n-C10:0), EC 2.3.1.86
   H+ + Malonyl-[acyl-carrier protein] + Octanoyl-ACP (n-C8:0ACP) → CO2 + ACP + 3-Oxodecanoyl-[acyl-carrier protein]  (cytosol)

36. Fatty-acyl-ACP hydrolase, EC 3.1.2.21
   H2O + Octanoyl-ACP (n-C8:0ACP) → H+ + ACP + Octanoate (n-C8:0)  (cytosol)

37. Fatty-acyl-ACP hydrolase, EC 3.1.2.21
   Decanoyl-ACP (n-C10:0ACP) + H2O → H+ + ACP + Decanoate (n-C10:0)  (cytosol)

38. Fatty-acyl-ACP hydrolase, EC 3.1.2.14
   H2O + Cis-hexadec-9-enoyl-[acyl-carrier protein] (n-C16:1) → H+ + Hexadecenoate (n-C16:1) + ACP  (cytosol)

39. Enoyl-[acyl-carrier-protein] reductase (NADPH) (n-C16:1), EC 1.3.1.10
   H+ + Nicotinamide adenine dinucleotide phosphate - reduced + Trans-3-cis-9-palmitoleoyl-[acyl-carrier protein] → Nicotinamide adenine dinucleotide phosphate + Cis-hexadec-9-enoyl-[acyl-carrier protein] (n-C16:1)  (cytosol)

40. Enoyl-[acyl-carrier-protein] reductase (NADPH) (n-C14:1), EC 1.3.1.10
   H+ + Nicotinamide adenine dinucleotide phosphate - reduced + Trans-3-cis-7-myristoleoyl-[acyl-carrier protein] → Nicotinamide adenine dinucleotide phosphate + Cis-tetradec-7-enoyl-[acyl-carrier protein] (n-C14:1)  (cytosol)

41. 3-oxoacyl-[acyl-carrier-protein] reductase (n-C4:0), EC 1.1.1.100
   Acetoacetyl-ACP + H+ + Nicotinamide adenine dinucleotide phosphate - reduced ⇌ Nicotinamide adenine dinucleotide phosphate + (3R)-3-Hydroxyacyl-[acyl-carrier protein]  (cytosol)

42. 3-hydroxyacyl-[acyl-carrier-protein] dehydratase (n-C4:0), EC 4.2.1.58
   (3R)-3-Hydroxyacyl-[acyl-carrier protein] → H2O + But-2-enoyl-[acyl-carrier protein]  (cytosol)

43. 3-oxoacyl-[acyl-carrier-protein] reductase (n-C8:0), EC 1.1.1.100, 2.3.1.-, 2.3.1.85
   3-Oxooctanoyl-[acyl-carrier protein] + H+ + Nicotinamide adenine dinucleotide phosphate - reduced ⇌ Nicotinamide adenine dinucleotide phosphate + (R)-3-Hydroxyoctanoyl-[acyl-carrier protein]  (cytosol)

44. 3-hydroxyacyl-[acyl-carrier-protein] dehydratase (n-C8:0), EC 2.3.1.-, 2.3.1.85, 2.3.1.86
   (R)-3-Hydroxyoctanoyl-[acyl-carrier protein] → H2O + Trans-Oct-2-enoyl-[acyl-carrier protein]  (cytosol)

45. Enoyl-[acyl-carrier-protein] reductase (NADH) (n-C8:0), EC 2.3.1.-
   H+ + Nicotinamide adenine dinucleotide - reduced + Trans-Oct-2-enoyl-[acyl-carrier protein] → Octanoyl-ACP (n-C8:0ACP) + Nicotinamide adenine dinucleotide  (cytosol)

46. Enoyl-[acyl-carrier-protein] reductase (NADPH) (n-C8:0), EC 2.3.1.86
   H+ + Nicotinamide adenine dinucleotide phosphate - reduced + Trans-Oct-2-enoyl-[acyl-carrier protein] → Nicotinamide adenine dinucleotide phosphate + Octanoyl-ACP (n-C8:0ACP)  (cytosol)

47. D-alanine-D-alanine ligase (reversible), EC 6.3.2.4
   2 ala-D + ATP C10H12N5O13P3 ⇌ ADP C10H12N5O10P2 + H+ + D-Alanyl-D-alanine + Phosphate  (cytosol)

48. Enoyl-[acyl-carrier-protein] reductase (NADH) (n-C10:0), EC 2.3.1.-
   H+ + Nicotinamide adenine dinucleotide - reduced + Trans-Dec-2-enoyl-[acyl-carrier protein] → Decanoyl-ACP (n-C10:0ACP) + Nicotinamide adenine dinucleotide  (cytosol)

49. Enoyl-[acyl-carrier-protein] reductase (NADPH) (n-C10:0), EC 2.3.1.86
   H+ + Nicotinamide adenine dinucleotide phosphate - reduced + Trans-Dec-2-enoyl-[acyl-carrier protein] → Nicotinamide adenine dinucleotide phosphate + Decanoyl-ACP (n-C10:0ACP)  (cytosol)

50. Enoyl-[acyl-carrier-protein] reductase (NADH) (n-C14:0), EC 2.3.1.-
   H+ + Nicotinamide adenine dinucleotide - reduced + Trans-Tetradec-2-enoyl-[acyl-carrier protein] → Nicotinamide adenine dinucleotide + Myristoyl-ACP (n-C14:0ACP)  (cytosol)

51. Enoyl-[acyl-carrier-protein] reductase (NADPH) (n-C14:0), EC 2.3.1.86
   H+ + Nicotinamide adenine dinucleotide phosphate - reduced + Trans-Tetradec-2-enoyl-[acyl-carrier protein] → Nicotinamide adenine dinucleotide phosphate + Myristoyl-ACP (n-C14:0ACP)  (cytosol)

52. Enoyl-[acyl-carrier-protein] reductase (NADH) (n-C18:0), EC 1.3.1.9
   H+ + Nicotinamide adenine dinucleotide - reduced + Trans-octadec-2-enoyl-[acyl-carrier protein] → Nicotinamide adenine dinucleotide + Octadecanoyl-ACP (n-C18:0ACP)  (cytosol)

53. Enoyl-[acyl-carrier-protein] reductase (NADPH) (n-C18:0), EC 1.3.1.10
   H+ + Nicotinamide adenine dinucleotide phosphate - reduced + Trans-octadec-2-enoyl-[acyl-carrier protein] → Nicotinamide adenine dinucleotide phosphate + Octadecanoyl-ACP (n-C18:0ACP)  (cytosol)

54. Ethanolamine ammonia-lyase, EC 4.3.1.7
   Ethanolamine → Ammonium + Acetaldehyde  (cytosol)

55. Fatty-acid-CoA thioesterase (tetradecanoate), EC 3.1.2.2
   H2O + Tetradecanoyl-CoA (n-C14:0CoA) → H+ + Tetradecanoate (n-C14:0) + Coenzyme A  (cytosol)

56. Fatty-acid-CoA thioesterase (hexadecenoate)
   H2O + Hexadecenoyl-CoA (n-C16:1CoA) → H+ + Hexadecenoate (n-C16:1) + Coenzyme A  (cytosol)

57. Fatty-acid-CoA ligase (decanoate transport via vectoral Co-A coupling)
   ATP C10H12N5O13P3 [cytosol] + Coenzyme A [cytosol] + Decanoate (n-C10:0) [periplasm] + H+ [periplasm] → H+ [cytosol] + Decanoyl-CoA (n-C10:0CoA) [cytosol] + Diphosphate [cytosol] + AMP C10H12N5O7P [cytosol]

58. Fatty-acid-CoA ligase (hexadecanoate transport via vectoral Co-A coupling)
   ATP C10H12N5O13P3 [cytosol] + Coenzyme A [cytosol] + H+ [periplasm] + Hexadecanoate (n-C16:0) [periplasm] → H+ [cytosol] + Palmitoyl-CoA (n-C16:0CoA) [cytosol] + Diphosphate [cytosol] + AMP C10H12N5O7P [cytosol]

59. Fatty-acid-CoA ligase (octadecanoate transport via vectoral Co-A coupling)
   ATP C10H12N5O13P3 [cytosol] + Coenzyme A [cytosol] + H+ [periplasm] + Octadecanoate (n-C18:0) [periplasm] → Stearoyl-CoA (n-C18:0CoA) [cytosol] + H+ [cytosol] + Diphosphate [cytosol] + AMP C10H12N5O7P [cytosol]

60. Fatty-acid-CoA thioesterase (octadecanoate), EC 3.1.2.2
   H2O + Stearoyl-CoA (n-C18:0CoA) → H+ + Octadecanoate (n-C18:0) + Coenzyme A  (cytosol)

61. Fatty-acid-CoA ligase (hexanoate transport via vectoral Co-A coupling)
   ATP C10H12N5O13P3 [cytosol] + Coenzyme A [cytosol] + H+ [periplasm] + Hexanoate (n-C6:0) [periplasm] → H+ [cytosol] + Hexanoyl-CoA (n-C6:0CoA) [cytosol] + Diphosphate [cytosol] + AMP C10H12N5O7P [cytosol]

62. Fatty-acid-CoA ligase (octanoate transport via vectoral Co-A coupling)
   ATP C10H12N5O13P3 [cytosol] + Coenzyme A [cytosol] + H+ [periplasm] + Octanoate (n-C8:0) [periplasm] → Octanoyl-CoA (n-C8:0CoA) [cytosol] + H+ [cytosol] + Diphosphate [cytosol] + AMP C10H12N5O7P [cytosol]

63. Glucosamine-1-phosphate N-acetyltransferase, EC 2.3.1.157, 2.3.1.4
   Acetyl-CoA + D-Glucosamine 1-phosphate → H+ + N-Acetyl-D-glucosamine 1-phosphate + Coenzyme A  (cytosol)

64. UDP-N-acetylglucosamine diphosphorylase, EC 2.7.7.23
   N-Acetyl-D-glucosamine 1-phosphate + H+ + UTP C9H11N2O15P3 → UDP-N-acetyl-D-glucosamine + Diphosphate  (cytosol)

65. UDP-N-acetylglucosamine:undecaprenylphosphate N-acetylglucosamine -1-phosphate transferase
   UDP-N-acetyl-D-glucosamine + Undecaprenyl phosphate → Undecaprenyl diphospho N-acetyl-glucosamine + UMP C9H11N2O9P  (cytosol)

66. UDP-N-acetyl-D-mannosaminuronic acid transferase, EC 2.4.1.180
   UDP-N-acetyl-D-mannosaminouronate + Undecaprenyl diphospho N-acetyl-glucosamine → H+ + Undecaprenyl-diphospho-N-acetylglucosamine-N-acetylmannosaminuronate + UDP C9H11N2O12P2  (cytosol)

67. UDP-N-acetylglucosamine 2-epimerase, EC 5.1.3.14
   UDP-N-acetyl-D-glucosamine ⇌ UDP-N-acetyl-D-mannosamine  (cytosol)

68. UDP-N-acetyl-D-mannosamine oxidoreductase, EC 1.1.1.336
   H2O + 2 Nicotinamide adenine dinucleotide + UDP-N-acetyl-D-mannosamine → 3 H+ + UDP-N-acetyl-D-mannosaminouronate + 2 Nicotinamide adenine dinucleotide - reduced  (cytosol)

69. UDP-N-acetylglucosamine-N-acetylmuramyl-(pentapeptide)pyrophosphoryl-undecaprenol N-acetylglucosamine transferase, EC 2.4.1.227
   UDP-N-acetyl-D-glucosamine + Undecaprenyl-diphospho-N-acetylmuramoyl-L-alanyl-D-glutamyl-meso-2,6-diaminopimeloyl-D-alanyl-D-alanine → H+ + Undecaprenyl-diphospho-N-acetylmuramoyl-(N-acetylglucosamine)-L-ala-D-glu-meso-2,6-diaminopimeloyl-D-ala-D-ala + UDP C9H11N2O12P2  (cytosol)

70. UTP-glucose-1-phosphate uridylyltransferase (irreversible), EC 2.7.7.64, 2.7.7.9
   D-Glucose 1-phosphate + H+ + UTP C9H11N2O15P3 → UDPglucose + Diphosphate  (cytosol)

71. UDPglucose 6-dehydrogenase, EC 1.1.1.22
   H2O + 2 Nicotinamide adenine dinucleotide + UDPglucose → 3 H+ + UDP-D-glucuronate + 2 Nicotinamide adenine dinucleotide - reduced  (cytosol)

72. GDP-4-dehydro-6-deoxy-D-mannose epimerase, EC 5
   GDP-4-dehydro-6-deoxy-D-mannose → GDP-4-oxo-L-fucose  (cytosol)

73. Glutamine-fructose-6-phosphate transaminase, EC 2.6.1.16
   D-Fructose 6-phosphate + gln-L → glu-L + D-Glucosamine 6-phosphate  (cytosol)

74. Phosphoglucosamine mutase, EC 5.4.2.10
   D-Glucosamine 1-phosphate ⇌ D-Glucosamine 6-phosphate  (cytosol)

75. Glutamate racemase, EC 5.1.1.3
   glu-D ⇌ glu-L  (cytosol)

76. DTDP-4-amino-4,6-dideoxy-D-glucose transaminase, EC 2.6.1.59
   DTDP-4-dehydro-6-deoxy-D-glucose + glu-L → 2-Oxoglutarate + DTDP-4-amino-4,6-dideoxy-D-galactose  (cytosol)

77. Myo-inositol 1-phosphatase, EC 3.1.3.25
   H2O + mi1p-D → Myo-Inositol + Phosphate  (cytosol)

78. Phospho-N-acetylmuramoyl-pentapeptide-transferase (meso-2,6-diaminopimelate), EC 2.7.8.13
   Undecaprenyl phosphate + UDP-N-acetylmuramoyl-L-alanyl-D-glutamyl-meso-2,6-diaminopimeloyl-D-alanyl-D-alanine → Undecaprenyl-diphospho-N-acetylmuramoyl-L-alanyl-D-glutamyl-meso-2,6-diaminopimeloyl-D-alanyl-D-alanine + UMP C9H11N2O9P  (cytosol)

79. Trans-2-decenoyl-ACP isomerase
   Trans-Dec-2-enoyl-[acyl-carrier protein] ⇌ Cis-dec-3-enoyl-[acyl-carrier protein] (n-C10:1)  (cytosol)

80. DTDPglucose 4,6-dehydratase, EC 4.2.1.46
   DTDPglucose → H2O + DTDP-4-dehydro-6-deoxy-D-glucose  (cytosol)

81. UDP-N-acetylmuramoyl-L-alanyl-D-glutamyl-meso-2,6-diaminopimelate synthetase, EC 6.3.2.13
   Meso-2,6-Diaminoheptanedioate + ATP C10H12N5O13P3 + UDP-N-acetylmuramoyl-L-alanyl-D-glutamate → ADP C10H12N5O10P2 + H+ + UDP-N-acetylmuramoyl-L-alanyl-D-gamma-glutamyl-meso-2,6-diaminopimelate + Phosphate  (cytosol)

82. UDP-N-acetylenolpyruvoylglucosamine reductase, EC 1.3.1.98
   H+ + Nicotinamide adenine dinucleotide phosphate - reduced + UDP-N-acetyl-3-O-(1-carboxyvinyl)-D-glucosamine → Nicotinamide adenine dinucleotide phosphate + UDP-N-acetylmuramate  (cytosol)

83. UDP-N-acetylmuramoyl-L-alanine synthetase, EC 6.3.2.8
   ala-L + ATP C10H12N5O13P3 + UDP-N-acetylmuramate → ADP C10H12N5O10P2 + H+ + Phosphate + UDP-N-acetylmuramoyl-L-alanine  (cytosol)

84. Undecaprenyl-diphosphatase (periplasm)
   H2O + Undecaprenyl diphosphate → Phosphate + Undecaprenyl phosphate + H+  (periplasm)

85. UDPgalactopyranose mutase, EC 5.4.99.9
   UDPgalactose → UDP-D-galacto-1,4-furanose  (cytosol)

86. GDP-mannose mannosyl hydrolase
   GDP-D-mannose + H2O → H+ + D-Mannose + GDP C10H12N5O11P2  (cytosol)

87. GDP-mannose phyrophosphatase, EC 3.6.1.-, 3.6.1.21
   GDP-D-mannose + H2O → D-Mannose 1-phosphate + 2 H+ + GMP C10H12N5O8P  (cytosol)

88. Mannose-1-phosphate guanylyltransferase (GDP), EC 2.7.7.22
   GDP C10H12N5O11P2 + H+ + D-Mannose 1-phosphate → Phosphate + GDP-D-mannose  (cytosol)